One subsystem of output_pathwaytools_CFT073 (PaulineGHG/aucomana), a genome-scale metabolic model of an organism or community that the file does not name: 3 reactions and 4 genes.

1. 4-aminobutyrate aminotransferase
   4-aminobutanoate + 2-oxoglutarate <=> succinate semialdehyde + L-glutamate  (cytosol)
   Genes: c3210

2. Putative glutamate dehydrogenase
   NAD(P)+ + H2O + L-glutamate <=> NAD(P)H + 2-oxoglutarate + ammonium + H+  (cytosol)
   Genes: c0018

3. Glutamate decarboxylase beta
   H+ + L-glutamate => CO2 + 4-aminobutanoate  (cytosol)
   Genes: (c1922) or (c4328)

Genes: c3210, c0018, c1922, c4328

Subsystem: GABA shunt